# Biosynthesis of secondary metabolites - Klebsiella aerogenes EA1509E (part 1 of 3)
KEGG pathway ear01110
Organism: Klebsiella aerogenes EA1509E (Prokaryotes > Bacteria > Enterobacteria > Klebsiella)
Genes are placed on KEGG's reference pathway by orthology. The organism may not use every step.
Class: Pathway map

## Heme biosynthesis, plants and bacteria, glutamate => heme (module M00121, complete in this genome)
1. L-Glutamate <=> L-Glutamyl-tRNA(Glu). tRNA(Glu) + L-Glutamate + ATP <=> L-Glutamyl-tRNA(Glu) + Diphosphate + AMP (R05578, EC 6.1.1.17). Catalysed by glutamyl-tRNA synthetase: CCG28857.
2. L-Glutamyl-tRNA(Glu) <=> (S)-4-Amino-5-oxopentanoate. L-Glutamyl-tRNA(Glu) + NADPH + H+ <=> (S)-4-Amino-5-oxopentanoate + tRNA(Glu) + NADP+ (R04109, EC 1.2.1.70). Catalysed by glutamyl-tRNA reductase: CCG30566.
3. (S)-4-Amino-5-oxopentanoate <=> 5-Aminolevulinate. 5-Aminolevulinate <=> (S)-4-Amino-5-oxopentanoate (R02272, EC 5.4.3.8). Catalysed by glutamate-1-semialdehyde 2,1-aminomutase: CCG31669.
4. 5-Aminolevulinate <=> Porphobilinogen. 2 5-Aminolevulinate <=> Porphobilinogen + 2 H2O (R00036, EC 4.2.1.24). Catalysed by porphobilinogen synthase: CCG29300, CCG31514.
5. Porphobilinogen <=> Hydroxymethylbilane. 4 Porphobilinogen + H2O <=> Hydroxymethylbilane + 4 Ammonia (R00084, EC 2.5.1.61). Catalysed by hydroxymethylbilane synthase: CCG32426.
6. Hydroxymethylbilane <=> Uroporphyrinogen III. Hydroxymethylbilane <=> Uroporphyrinogen III + H2O (R03165, EC 4.2.1.75). Catalysed by uroporphyrinogen-III synthase: CCG32427.
7. Uroporphyrinogen III <=> Coproporphyrinogen III. Uroporphyrinogen III <=> Coproporphyrinogen III + 4 CO2 (R03197, EC 4.1.1.37). Catalysed by uroporphyrinogen decarboxylase: CCG32360.
8. Coproporphyrinogen III <=> Protoporphyrinogen IX. Coproporphyrinogen III + Oxygen <=> Protoporphyrinogen IX + 2 CO2 + 2 H2O (R03220, EC 1.3.3.3). Catalysed by coproporphyrinogen III oxidase: CCG28824. Alternatively: Coproporphyrinogen III + 2 S-Adenosyl-L-methionine <=> Protoporphyrinogen IX + 2 CO2 + 2 L-Methionine + 2 5'-Deoxyadenosine (R06895, EC 1.3.98.3). Catalysed by oxygen-independent coproporphyrinogen III oxidase: CCG32537.
9. Protoporphyrinogen IX <=> Protoporphyrin. Protoporphyrinogen IX + 3 Quinone <=> Protoporphyrin + 3 Hydroquinone (R09489, EC 1.3.5.3). Catalysed by menaquinone-dependent protoporphyrinogen oxidase: CCG32386.
10. Protoporphyrin <=> Heme. Protoporphyrin + Fe2+ <=> Heme + 2 H+ (R00310, EC 4.98.1.1). Catalysed by protoporphyrin/coproporphyrin ferrochelatase: CCG31374.

## Valine/isoleucine biosynthesis, pyruvate => valine / 2-oxobutanoate => isoleucine (module M00019, complete in this genome)
1. Pyruvate <=> (S)-2-Acetolactate. (S)-2-Acetolactate + CO2 <=> 2 Pyruvate (R00226, EC 2.2.1.6). Catalysed by acetolactate synthase I/II/III large subunit: CCG30392, CCG31747, CCG32459, CCG32630, CCG33383, CCG33644; acetolactate synthase I/III small subunit: CCG31746, CCG32631; acetolactate synthase II small subunit: CCG32458.
2. (S)-2-Acetolactate <=> 3-Hydroxy-3-methyl-2-oxobutanoic acid (R05071, EC 1.1.1.86). Catalysed by ketol-acid reductoisomerase: CCG32453.
3. 3-Hydroxy-3-methyl-2-oxobutanoic acid <=> (R)-2,3-Dihydroxy-3-methylbutanoate. (R)-2,3-Dihydroxy-3-methylbutanoate + NADP+ <=> 3-Hydroxy-3-methyl-2-oxobutanoic acid + NADPH + H+ (R04440, EC 1.1.1.86). Catalysed by ketol-acid reductoisomerase: CCG32453.
Alternative to steps 2-3: (S)-2-Acetolactate => (R)-2,3-Dihydroxy-3-methylbutanoate. (R)-2,3-Dihydroxy-3-methylbutanoate + NADP+ <=> (S)-2-Acetolactate + NADPH + H+ (R04439, EC 1.1.1.86). Catalysed by ketol-acid reductoisomerase: CCG32453.
4. (R)-2,3-Dihydroxy-3-methylbutanoate <=> 3-Methyl-2-oxobutanoic acid. (R)-2,3-Dihydroxy-3-methylbutanoate <=> 3-Methyl-2-oxobutanoic acid + H2O (R04441, EC 4.2.1.9). Catalysed by dihydroxy-acid dehydratase: CCG32456.
5. 3-Methyl-2-oxobutanoic acid <=> L-Valine. L-Valine + 2-Oxoglutarate <=> 3-Methyl-2-oxobutanoic acid + L-Glutamate (R01214, EC 2.6.1.42). Catalysed by branched-chain amino acid aminotransferase: CCG32457.
6. New starting compound: 2-Oxobutanoate <=> (S)-2-Aceto-2-hydroxybutanoate. Pyruvate + 2-Oxobutanoate <=> (S)-2-Aceto-2-hydroxybutanoate + CO2 (R08648, EC 2.2.1.6). Catalysed by acetolactate synthase I/II/III large subunit: CCG30392, CCG31747, CCG32459, CCG32630, CCG33383, CCG33644; acetolactate synthase I/III small subunit: CCG31746, CCG32631; acetolactate synthase II small subunit: CCG32458.
7. (S)-2-Aceto-2-hydroxybutanoate <=> (R)-3-Hydroxy-3-methyl-2-oxopentanoate (R05069, EC 1.1.1.86). Catalysed by ketol-acid reductoisomerase: CCG32453.
8. (R)-3-Hydroxy-3-methyl-2-oxopentanoate <=> (R)-2,3-Dihydroxy-3-methylpentanoate. (R)-2,3-Dihydroxy-3-methylpentanoate + NADP+ <=> (R)-3-Hydroxy-3-methyl-2-oxopentanoate + NADPH + H+ (R05068, EC 1.1.1.86). Catalysed by ketol-acid reductoisomerase: CCG32453.
9. (R)-2,3-Dihydroxy-3-methylpentanoate <=> (S)-3-Methyl-2-oxopentanoic acid. (R)-2,3-Dihydroxy-3-methylpentanoate <=> (S)-3-Methyl-2-oxopentanoic acid + H2O (R05070, EC 4.2.1.9). Catalysed by dihydroxy-acid dehydratase: CCG32456.
10. (S)-3-Methyl-2-oxopentanoic acid <=> L-Isoleucine. L-Isoleucine + 2-Oxoglutarate <=> (S)-3-Methyl-2-oxopentanoic acid + L-Glutamate (R02199, EC 2.6.1.42). Catalysed by branched-chain amino acid aminotransferase: CCG32457.

## Histidine biosynthesis, PRPP => histidine (module M00026, complete in this genome)
1. 5-Phospho-alpha-D-ribose 1-diphosphate <=> 1-(5-Phospho-D-ribosyl)-ATP. 1-(5-Phospho-D-ribosyl)-ATP + Diphosphate <=> ATP + 5-Phospho-alpha-D-ribose 1-diphosphate (R01071, EC 2.4.2.17). Catalysed by ATP phosphoribosyltransferase: CCG29201.
2. 1-(5-Phospho-D-ribosyl)-ATP <=> Phosphoribosyl-AMP. 1-(5-Phospho-D-ribosyl)-ATP + H2O <=> Phosphoribosyl-AMP + Diphosphate (R04035, EC 3.6.1.31). Catalysed by phosphoribosyl-AMP cyclohydrolase / phosphoribosyl-ATP pyrophosphohydrolase: CCG29194.
3. Phosphoribosyl-AMP <=> 5-(5-Phospho-D-ribosylaminoformimino)-1-(5-phosphoribosyl)-imidazole-4-carboxamide. Phosphoribosyl-AMP + H2O <=> 5-(5-Phospho-D-ribosylaminoformimino)-1-(5-phosphoribosyl)-imidazole-4-carboxamide (R04037, EC 3.5.4.19). Catalysed by phosphoribosyl-AMP cyclohydrolase / phosphoribosyl-ATP pyrophosphohydrolase: CCG29194.
4. 5-(5-Phospho-D-ribosylaminoformimino)-1-(5-phosphoribosyl)-imidazole-4-carboxamide <=> N-(5'-Phospho-D-1'-ribulosylformimino)-5-amino-1-(5''-phospho-D-ribosyl)-4-imidazolecarboxamide (R04640, EC 5.3.1.16). Catalysed by phosphoribosylformimino-5-aminoimidazole carboxamide ribotide isomerase: CCG29196.
5. N-(5'-Phospho-D-1'-ribulosylformimino)-5-amino-1-(5''-phospho-D-ribosyl)-4-imidazolecarboxamide <=> D-erythro-1-(Imidazol-4-yl)glycerol 3-phosphate. N-(5'-Phospho-D-1'-ribulosylformimino)-5-amino-1-(5''-phospho-D-ribosyl)-4-imidazolecarboxamide + L-Glutamine <=> D-erythro-1-(Imidazol-4-yl)glycerol 3-phosphate + 1-(5'-Phosphoribosyl)-5-amino-4-imidazolecarboxamide + L-Glutamate (R04558, EC 4.3.2.10). Catalysed by imidazole glycerol-phosphate synthase subunit HisF: CCG29195; imidazole glycerol-phosphate synthase subunit HisH: CCG29197.
6. D-erythro-1-(Imidazol-4-yl)glycerol 3-phosphate <=> 3-(Imidazol-4-yl)-2-oxopropyl phosphate. D-erythro-1-(Imidazol-4-yl)glycerol 3-phosphate <=> 3-(Imidazol-4-yl)-2-oxopropyl phosphate + H2O (R03457, EC 4.2.1.19). Catalysed by imidazoleglycerol-phosphate dehydratase / histidinol-phosphatase: CCG29198.
7. 3-(Imidazol-4-yl)-2-oxopropyl phosphate <=> L-Histidinol phosphate. L-Histidinol phosphate + 2-Oxoglutarate <=> 3-(Imidazol-4-yl)-2-oxopropyl phosphate + L-Glutamate (R03243, EC 2.6.1.9). Catalysed by histidinol-phosphate aminotransferase: CCG29199.
8. L-Histidinol phosphate <=> L-Histidinol. L-Histidinol phosphate + H2O <=> L-Histidinol + Orthophosphate (R03013, EC 3.1.3.15). Catalysed by imidazoleglycerol-phosphate dehydratase / histidinol-phosphatase: CCG29198.
9. L-Histidinol <=> L-Histidinal. L-Histidinol + NAD+ <=> L-Histidinal + NADH + H+ (R03012, EC 1.1.1.23). Catalysed by histidinol dehydrogenase: CCG29200.
10. L-Histidinal <=> L-Histidine. L-Histidinal + H2O + NAD+ <=> L-Histidine + NADH + H+ (R01163, EC 1.1.1.23). Catalysed by histidinol dehydrogenase: CCG29200.

## Riboflavin biosynthesis, plants and bacteria, GTP => riboflavin/FMN/FAD (module M00125, complete in this genome)
1. GTP <=> 2,5-Diamino-6-(5-phospho-D-ribosylamino)pyrimidin-4(3H)-one. GTP + 4 H2O <=> Formate + 2,5-Diamino-6-(5-phospho-D-ribosylamino)pyrimidin-4(3H)-one + 2 Orthophosphate (R00425, EC 3.5.4.25). Catalysed by GTP cyclohydrolase II: CCG29670.
2. 2,5-Diamino-6-(5-phospho-D-ribosylamino)pyrimidin-4(3H)-one <=> 5-Amino-6-(5'-phosphoribosylamino)uracil. 2,5-Diamino-6-(5-phospho-D-ribosylamino)pyrimidin-4(3H)-one + H2O <=> 5-Amino-6-(5'-phosphoribosylamino)uracil + Ammonia (R03459, EC 3.5.4.26). Catalysed by diaminohydroxyphosphoribosylaminopyrimidine deaminase / 5-amino-6-(5-phosphoribosylamino)uracil reductase: CCG31469.
3. 5-Amino-6-(5'-phosphoribosylamino)uracil <=> 5-Amino-6-(5'-phospho-D-ribitylamino)uracil. 5-Amino-6-(5'-phospho-D-ribitylamino)uracil + NADP+ <=> 5-Amino-6-(5'-phosphoribosylamino)uracil + NADPH + H+ (R03458, EC 1.1.1.193). Catalysed by diaminohydroxyphosphoribosylaminopyrimidine deaminase / 5-amino-6-(5-phosphoribosylamino)uracil reductase: CCG31469.
4. 5-Amino-6-(5'-phospho-D-ribitylamino)uracil <=> 5-Amino-6-(1-D-ribitylamino)uracil. 5-Amino-6-(5'-phospho-D-ribitylamino)uracil + H2O <=> 5-Amino-6-(1-D-ribitylamino)uracil + Orthophosphate (R07280, EC 3.1.3.104). Catalysed by FMN hydrolase / 5-amino-6-(5-phospho-D-ribitylamino)uracil phosphatase: CCG31004; FMN hydrolase / 5-amino-6-(5-phospho-D-ribitylamino)uracil phosphatase: CCG32419.
5. New starting compound: D-Ribulose 5-phosphate <=> L-3,4-Dihydroxybutan-2-one 4-phosphate. D-Ribulose 5-phosphate <=> L-3,4-Dihydroxybutan-2-one 4-phosphate + Formate (R07281, EC 4.1.99.12). Catalysed by 3,4-dihydroxy 2-butanone 4-phosphate synthase: CCG33265.
6. 5-Amino-6-(1-D-ribitylamino)uracil + L-3,4-Dihydroxybutan-2-one 4-phosphate <=> 6,7-Dimethyl-8-(D-ribityl)lumazine. 5-Amino-6-(1-D-ribitylamino)uracil + L-3,4-Dihydroxybutan-2-one 4-phosphate <=> 6,7-Dimethyl-8-(D-ribityl)lumazine + 2 H2O + Orthophosphate (R04457, EC 2.5.1.78). Catalysed by 6,7-dimethyl-8-ribityllumazine synthase: CCG31468.
7. 6,7-Dimethyl-8-(D-ribityl)lumazine <=> Riboflavin. 2 6,7-Dimethyl-8-(D-ribityl)lumazine <=> Riboflavin + 5-Amino-6-(1-D-ribitylamino)uracil (R00066, EC 2.5.1.9). Catalysed by riboflavin synthase: CCG30339.
8. Riboflavin <=> FMN. ATP + Riboflavin <=> ADP + FMN (R00549, EC 2.7.1.26). Catalysed by riboflavin kinase / FMN adenylyltransferase: CCG31821.
9. FMN <=> FAD. ATP + FMN <=> Diphosphate + FAD (R00161, EC 2.7.7.2). Catalysed by riboflavin kinase / FMN adenylyltransferase: CCG31821.

## Menaquinone biosynthesis, chorismate (+ polyprenyl-PP) => menaquinol (module M00116, complete in this genome)
1. Chorismate <=> Isochorismate (R01717, EC 5.4.4.2). Catalysed by isochorismate synthase: CCG31241; menaquinone-specific isochorismate synthase: CCG28949.
2. Isochorismate <=> 2-Succinyl-5-enolpyruvyl-6-hydroxy-3-cyclohexene-1-carboxylate. Isochorismate + 2-Oxoglutarate <=> 2-Succinyl-5-enolpyruvyl-6-hydroxy-3-cyclohexene-1-carboxylate + CO2 (R08165, EC 2.2.1.9). Catalysed by 2-succinyl-5-enolpyruvyl-6-hydroxy-3-cyclohexene-1-carboxylate synthase: CCG28950.
3. 2-Succinyl-5-enolpyruvyl-6-hydroxy-3-cyclohexene-1-carboxylate <=> (1R,6R)-6-Hydroxy-2-succinylcyclohexa-2,4-diene-1-carboxylate. 2-Succinyl-5-enolpyruvyl-6-hydroxy-3-cyclohexene-1-carboxylate <=> (1R,6R)-6-Hydroxy-2-succinylcyclohexa-2,4-diene-1-carboxylate + Pyruvate (R08166, EC 4.2.99.20). Catalysed by 2-succinyl-6-hydroxy-2,4-cyclohexadiene-1-carboxylate synthase: CCG28951.
4. (1R,6R)-6-Hydroxy-2-succinylcyclohexa-2,4-diene-1-carboxylate <=> 2-Succinylbenzoate. 2-Succinylbenzoate + H2O <=> (1R,6R)-6-Hydroxy-2-succinylcyclohexa-2,4-diene-1-carboxylate (R04031, EC 4.2.1.113). Catalysed by o-succinylbenzoate synthase: CCG28953.
5. 2-Succinylbenzoate <=> 2-Succinylbenzoyl-CoA. ATP + 2-Succinylbenzoate + CoA <=> AMP + Diphosphate + 2-Succinylbenzoyl-CoA (R04030, EC 6.2.1.26). Catalysed by o-succinylbenzoate---CoA ligase: CCG28954.
6. 2-Succinylbenzoyl-CoA <=> 1,4-Dihydroxy-2-naphthoyl-CoA. 2-Succinylbenzoyl-CoA <=> 1,4-Dihydroxy-2-naphthoyl-CoA + H2O (R07263, EC 4.1.3.36). Catalysed by naphthoate synthase: CCG28952.
7. 1,4-Dihydroxy-2-naphthoyl-CoA <=> 1,4-Dihydroxy-2-naphthoate. 1,4-Dihydroxy-2-naphthoyl-CoA + H2O <=> 1,4-Dihydroxy-2-naphthoate + CoA (R07262, EC 3.1.2.28). Catalysed by 1,4-dihydroxy-2-naphthoyl-CoA hydrolase: CCG30474.
8. 1,4-Dihydroxy-2-naphthoate + all-trans-Polyprenyl diphosphate <=> Demethylmenaquinol. all-trans-Polyprenyl diphosphate + 1,4-Dihydroxy-2-naphthoate <=> Demethylmenaquinol + Diphosphate + CO2 (R10757, EC 2.5.1.74). Catalysed by 1,4-dihydroxy-2-naphthoate polyprenyltransferase: CCG32495.
9. Demethylmenaquinol <=> Menaquinol. Demethylmenaquinol + S-Adenosyl-L-methionine <=> Menaquinol + S-Adenosyl-L-homocysteine (R09736, EC 2.1.1.163). Catalysed by demethylmenaquinone methyltransferase / 2-methoxy-6-polyprenyl-1,4-benzoquinol methylase: CCG32401.

## Ubiquinone biosynthesis, prokaryotes, chorismate (+ polyprenyl-PP) => ubiquinol (module M00117, complete in this genome)
1. Chorismate <=> 4-Hydroxybenzoate. 4-Hydroxybenzoate + Pyruvate <=> Chorismate (R01302, EC 4.1.3.40). Catalysed by chorismate lyase: CCG32313.
2. 4-Hydroxybenzoate + all-trans-Polyprenyl diphosphate <=> 4-Hydroxy-3-polyprenylbenzoate. all-trans-Polyprenyl diphosphate + 4-Hydroxybenzoate <=> 4-Hydroxy-3-polyprenylbenzoate + Diphosphate (R05000, EC 2.5.1.39). Catalysed by 4-hydroxybenzoate polyprenyltransferase: CCG32312.
3. 4-Hydroxy-3-polyprenylbenzoate <=> 2-Polyprenylphenol. 2-Polyprenylphenol + CO2 <=> 4-Hydroxy-3-polyprenylbenzoate (R04985, EC 4.1.1.98). Catalysed by 4-hydroxy-3-polyprenylbenzoate decarboxylase: CCG32393; flavin prenyltransferase: CCG28909, CCG33433, CCG33628.
4. 2-Polyprenylphenol <=> 2-Polyprenyl-6-hydroxyphenol. 2-Polyprenylphenol + NADPH + H+ + Oxygen <=> 2-Polyprenyl-6-hydroxyphenol + NADP+ + H2O (R08768, EC 1.14.13.240). Catalysed by 2-polyprenylphenol 6-hydroxylase: CCG33409.
5. 2-Polyprenyl-6-hydroxyphenol <=> 2-Polyprenyl-6-methoxyphenol. 2-Polyprenyl-6-hydroxyphenol + S-Adenosyl-L-methionine <=> 2-Polyprenyl-6-methoxyphenol + S-Adenosyl-L-homocysteine (R08769, EC 2.1.1.222). Catalysed by 2-polyprenyl-6-hydroxyphenyl methylase / 3-demethylubiquinone-9 3-methyltransferase: CCG28972.
6. 2-Polyprenyl-6-methoxyphenol <=> 2-Methoxy-6-all-trans-polyprenyl-1,4-benzoquinol. 2-Polyprenyl-6-methoxyphenol + Oxygen <=> 2-Methoxy-6-all-trans-polyprenyl-1,4-benzoquinol + H2O (R12658, EC 1.14.13.-). Catalysed by 2-octaprenyl-6-methoxyphenol hydroxylase: CCG33408.
7. 2-Methoxy-6-all-trans-polyprenyl-1,4-benzoquinol <=> 5-Methoxy-2-methyl-3-(all-trans-polyprenyl)benzene-1,4-diol. S-Adenosyl-L-methionine + 2-Methoxy-6-all-trans-polyprenyl-1,4-benzoquinol <=> S-Adenosyl-L-homocysteine + 5-Methoxy-2-methyl-3-(all-trans-polyprenyl)benzene-1,4-diol (R09737, EC 2.1.1.201). Catalysed by demethylmenaquinone methyltransferase / 2-methoxy-6-polyprenyl-1,4-benzoquinol methylase: CCG32401.
8. 5-Methoxy-2-methyl-3-(all-trans-polyprenyl)benzene-1,4-diol <=> 3-Demethylubiquinol. 5-Methoxy-2-methyl-3-(all-trans-polyprenyl)benzene-1,4-diol + Reduced acceptor + Oxygen <=> 3-Demethylubiquinol + Acceptor + H2O (R12067, EC 1.14.99.60). Catalysed by 3-demethoxyubiquinol 3-hydroxylase: CCG31177.
9. 3-Demethylubiquinol <=> Ubiquinol. S-Adenosyl-L-methionine + 3-Demethylubiquinol <=> S-Adenosyl-L-homocysteine + Ubiquinol (R12657, EC 2.1.1.64). Catalysed by 2-polyprenyl-6-hydroxyphenyl methylase / 3-demethylubiquinone-9 3-methyltransferase: CCG28972.

## C5 isoprenoid biosynthesis, non-mevalonate pathway (module M00096, complete in this genome)
1. D-Glyceraldehyde 3-phosphate + Pyruvate <=> 1-Deoxy-D-xylulose 5-phosphate. Pyruvate + D-Glyceraldehyde 3-phosphate <=> 1-Deoxy-D-xylulose 5-phosphate + CO2 (R05636, EC 2.2.1.7). Catalysed by 1-deoxy-D-xylulose-5-phosphate synthase: CCG31463.
2. 1-Deoxy-D-xylulose 5-phosphate <=> 2-C-Methyl-D-erythritol 4-phosphate. 2-C-Methyl-D-erythritol 4-phosphate + NADP+ <=> 1-Deoxy-D-xylulose 5-phosphate + NADPH + H+ (R05688, EC 1.1.1.267). Catalysed by 1-deoxy-D-xylulose-5-phosphate reductoisomerase: CCG31648.
3. 2-C-Methyl-D-erythritol 4-phosphate <=> 4-(Cytidine 5'-diphospho)-2-C-methyl-D-erythritol. 2-C-Methyl-D-erythritol 4-phosphate + CTP <=> 4-(Cytidine 5'-diphospho)-2-C-methyl-D-erythritol + Diphosphate (R05633, EC 2.7.7.60). Catalysed by 2-C-methyl-D-erythritol 4-phosphate cytidylyltransferase: CCG33618.
4. 4-(Cytidine 5'-diphospho)-2-C-methyl-D-erythritol <=> 2-Phospho-4-(cytidine 5'-diphospho)-2-C-methyl-D-erythritol. 4-(Cytidine 5'-diphospho)-2-C-methyl-D-erythritol + ATP <=> 2-Phospho-4-(cytidine 5'-diphospho)-2-C-methyl-D-erythritol + ADP (R05634, EC 2.7.1.148). Catalysed by 4-diphosphocytidyl-2-C-methyl-D-erythritol kinase: CCG30568.
5. 2-Phospho-4-(cytidine 5'-diphospho)-2-C-methyl-D-erythritol <=> 2-C-Methyl-D-erythritol 2,4-cyclodiphosphate. 2-Phospho-4-(cytidine 5'-diphospho)-2-C-methyl-D-erythritol <=> 2-C-Methyl-D-erythritol 2,4-cyclodiphosphate + CMP (R05637, EC 4.6.1.12). Catalysed by 2-C-methyl-D-erythritol 2,4-cyclodiphosphate synthase: CCG33619.
6. 2-C-Methyl-D-erythritol 2,4-cyclodiphosphate <=> 1-Hydroxy-2-methyl-2-butenyl 4-diphosphate. 2-C-Methyl-D-erythritol 2,4-cyclodiphosphate + 2 Reduced ferredoxin <=> 1-Hydroxy-2-methyl-2-butenyl 4-diphosphate + H2O + 2 Oxidized ferredoxin (R08689, EC 1.17.7.1). Catalysed by (E)-4-hydroxy-3-methylbut-2-enyl-diphosphate synthase: CCG33979. Alternatively: 1-Hydroxy-2-methyl-2-butenyl 4-diphosphate + H2O + Oxidized flavodoxin <=> 2-C-Methyl-D-erythritol 2,4-cyclodiphosphate + Reduced flavodoxin (R10859, EC 1.17.7.3). Catalysed by (E)-4-hydroxy-3-methylbut-2-enyl-diphosphate synthase: CCG33979.
7. 1-Hydroxy-2-methyl-2-butenyl 4-diphosphate <=> Isopentenyl diphosphate. 1-Hydroxy-2-methyl-2-butenyl 4-diphosphate + 2 Reduced ferredoxin + 2 H+ <=> Isopentenyl diphosphate + 2 Oxidized ferredoxin + H2O (R05884, EC 1.17.7.4). Catalysed by 4-hydroxy-3-methylbut-2-en-1-yl diphosphate reductase: CCG31816.
8. Isopentenyl diphosphate <=> Dimethylallyl diphosphate (R01123, EC 5.3.3.2). Catalysed by isopentenyl-diphosphate Delta-isomerase: CCG33431.

## Siroheme biosynthesis, glutamyl-tRNA => siroheme (module M00846, complete in this genome)
1. L-Glutamyl-tRNA(Glu) <=> (S)-4-Amino-5-oxopentanoate. Reaction R04109 (CCG30566), as in step 2 of module M00121.
2. (S)-4-Amino-5-oxopentanoate <=> 5-Aminolevulinate. Reaction R02272 (CCG31669), as in step 3 of module M00121.
3. 5-Aminolevulinate <=> Porphobilinogen. Reaction R00036 (CCG29300, CCG31514), as in step 4 of module M00121.
4. Porphobilinogen <=> Hydroxymethylbilane. Reaction R00084 (CCG32426), as in step 5 of module M00121.
5. Hydroxymethylbilane <=> Uroporphyrinogen III. Reaction R03165 (CCG32427), as in step 6 of module M00121.
6. Uroporphyrinogen III <=> Precorrin 2. 2 S-Adenosyl-L-methionine + Uroporphyrinogen III <=> 2 S-Adenosyl-L-homocysteine + Precorrin 2 (R03194, EC 2.1.1.107). Catalysed by uroporphyrin-III C-methyltransferase / precorrin-2 dehydrogenase / sirohydrochlorin ferrochelatase: CCG32970, CCG33612.
7. Precorrin 2 <=> Sirohydrochlorin. Precorrin 2 + NAD+ <=> Sirohydrochlorin + NADH + H+ (R03947, EC 1.3.1.76). Catalysed by uroporphyrin-III C-methyltransferase / precorrin-2 dehydrogenase / sirohydrochlorin ferrochelatase: CCG32970, CCG33612.
8. Sirohydrochlorin <=> Siroheme. Siroheme + 2 H+ <=> Fe2+ + Sirohydrochlorin (R02864, EC 4.99.1.4). Catalysed by uroporphyrin-III C-methyltransferase / precorrin-2 dehydrogenase / sirohydrochlorin ferrochelatase: CCG32970, CCG33612.

## Ubiquinone biosynthesis, O2-independent, prokaryotes, chorismate (+ polyprenyl-PP) => ubiquinol (module M00989, complete in this genome)
1. Chorismate <=> 4-Hydroxybenzoate. Reaction R01302 (CCG32313), as in step 1 of module M00117.
2. 4-Hydroxybenzoate + all-trans-Polyprenyl diphosphate <=> 4-Hydroxy-3-polyprenylbenzoate. Reaction R05000 (CCG32312), as in step 2 of module M00117.
3. 4-Hydroxy-3-polyprenylbenzoate <=> 2-Polyprenylphenol. Reaction R04985 (CCG32393, CCG28909, CCG33433, CCG33628), as in step 3 of module M00117.
4. 2-Polyprenylphenol <=> 2-Polyprenyl-6-hydroxyphenol. 2-Polyprenylphenol + Prephenate + Acceptor <=> 2-Polyprenyl-6-hydroxyphenol + Phenylpyruvate + CO2 + Reduced acceptor (R13439, EC 1.97.1.15). Catalysed by 2-(all-trans-polyprenyl)phenol 6-hydroxylase (prephenate) UbiU: CCG33148; 2-(all-trans-polyprenyl)phenol 6-hydroxylase (prephenate) UbiV: CCG33147.
5. 2-Polyprenyl-6-hydroxyphenol <=> 2-Polyprenyl-6-methoxyphenol. Reaction R08769 (CCG28972), as in step 5 of module M00117.
6. 2-Polyprenyl-6-methoxyphenol <=> 2-Methoxy-6-all-trans-polyprenyl-1,4-benzoquinol. 2-Polyprenyl-6-methoxyphenol + Prephenate + Acceptor <=> 2-Methoxy-6-all-trans-polyprenyl-1,4-benzoquinol + Phenylpyruvate + CO2 + Reduced acceptor (R13440, EC 1.97.1.15). Catalysed by 2-(all-trans-polyprenyl)phenol 6-hydroxylase (prephenate) UbiU: CCG33148; 2-(all-trans-polyprenyl)phenol 6-hydroxylase (prephenate) UbiV: CCG33147.
7. 2-Methoxy-6-all-trans-polyprenyl-1,4-benzoquinol <=> 5-Methoxy-2-methyl-3-(all-trans-polyprenyl)benzene-1,4-diol. Reaction R09737 (CCG32401), as in step 7 of module M00117.
8. 5-Methoxy-2-methyl-3-(all-trans-polyprenyl)benzene-1,4-diol <=> 3-Demethylubiquinol. 5-Methoxy-2-methyl-3-(all-trans-polyprenyl)benzene-1,4-diol + Prephenate + Acceptor <=> 3-Demethylubiquinol + Phenylpyruvate + CO2 + Reduced acceptor (R13441, EC 1.97.1.15). Catalysed by 2-(all-trans-polyprenyl)phenol 6-hydroxylase (prephenate) UbiU: CCG33148; 2-(all-trans-polyprenyl)phenol 6-hydroxylase (prephenate) UbiV: CCG33147.
9. 3-Demethylubiquinol <=> Ubiquinol. Reaction R12657 (CCG28972), as in step 9 of module M00117.

## Shikimate pathway, phosphoenolpyruvate + erythrose-4P => chorismate (module M00022, complete in this genome)
1. Phosphoenolpyruvate + D-Erythrose 4-phosphate <=> 2-Dehydro-3-deoxy-D-arabino-heptonate 7-phosphate. Phosphoenolpyruvate + D-Erythrose 4-phosphate + H2O <=> 2-Dehydro-3-deoxy-D-arabino-heptonate 7-phosphate + Orthophosphate (R01826, EC 2.5.1.54). Catalysed by 3-deoxy-7-phosphoheptulonate synthase: CCG30480, CCG31115, CCG33907.
2. 2-Dehydro-3-deoxy-D-arabino-heptonate 7-phosphate <=> 3-Dehydroquinate. 2-Dehydro-3-deoxy-D-arabino-heptonate 7-phosphate <=> 3-Dehydroquinate + Orthophosphate (R03083, EC 4.2.3.4). Catalysed by 3-dehydroquinate synthase: CCG32964.
3. 3-Dehydroquinate <=> 3-Dehydroshikimate. 3-Dehydroquinate <=> 3-Dehydroshikimate + H2O (R03084, EC 4.2.1.10). Catalysed by 3-dehydroquinate dehydratase I: CCG31757; 3-dehydroquinate dehydratase II: CCG33059.
4. 3-Dehydroshikimate <=> Shikimate. Shikimate + NADP+ <=> 3-Dehydroshikimate + NADPH + H+ (R02413, EC 1.1.1.25). Catalysed by shikimate dehydrogenase: CCG33043.
5. Shikimate <=> Shikimate 3-phosphate. ATP + Shikimate <=> ADP + Shikimate 3-phosphate (R02412, EC 2.7.1.71). Catalysed by shikimate kinase: CCG31498, CCG32963.
6. Shikimate 3-phosphate <=> 5-O-(1-Carboxyvinyl)-3-phosphoshikimate. Phosphoenolpyruvate + Shikimate 3-phosphate <=> Orthophosphate + 5-O-(1-Carboxyvinyl)-3-phosphoshikimate (R03460, EC 2.5.1.19). Catalysed by 3-phosphoshikimate 1-carboxyvinyltransferase: CCG30932.
7. 5-O-(1-Carboxyvinyl)-3-phosphoshikimate <=> Chorismate. 5-O-(1-Carboxyvinyl)-3-phosphoshikimate <=> Chorismate + Orthophosphate (R01714, EC 4.2.3.5). Catalysed by chorismate synthase: CCG28890.

## Tryptophan biosynthesis, chorismate => tryptophan (module M00023, complete in this genome)
1. Chorismate <=> Anthranilate. Chorismate + Ammonia <=> Anthranilate + Pyruvate + H2O (R00985, EC 4.1.3.27). Catalysed by anthranilate synthase component I: CCG29653; anthranilate synthase/phosphoribosyltransferase: CCG29652. Alternatively: Chorismate + L-Glutamine <=> Anthranilate + Pyruvate + L-Glutamate (R00986, EC 4.1.3.27). Catalysed by anthranilate synthase component I: CCG29653; anthranilate synthase/phosphoribosyltransferase: CCG29652.
2. Anthranilate <=> N-(5-Phospho-D-ribosyl)anthranilate. N-(5-Phospho-D-ribosyl)anthranilate + Diphosphate <=> Anthranilate + 5-Phospho-alpha-D-ribose 1-diphosphate (R01073, EC 2.4.2.18). Catalysed by anthranilate synthase/phosphoribosyltransferase: CCG29652.
3. N-(5-Phospho-D-ribosyl)anthranilate <=> 1-(2-Carboxyphenylamino)-1-deoxy-D-ribulose 5-phosphate (R03509, EC 5.3.1.24). Catalysed by indole-3-glycerol phosphate synthase / phosphoribosylanthranilate isomerase: CCG29651.
4. 1-(2-Carboxyphenylamino)-1-deoxy-D-ribulose 5-phosphate <=> Indoleglycerol phosphate. 1-(2-Carboxyphenylamino)-1-deoxy-D-ribulose 5-phosphate <=> Indoleglycerol phosphate + CO2 + H2O (R03508, EC 4.1.1.48). Catalysed by indole-3-glycerol phosphate synthase / phosphoribosylanthranilate isomerase: CCG29651.
5. Indoleglycerol phosphate <=> L-Tryptophan. L-Serine + Indoleglycerol phosphate <=> L-Tryptophan + D-Glyceraldehyde 3-phosphate + H2O (R02722, EC 4.2.1.20). Catalysed by tryptophan synthase alpha chain: CCG29649; tryptophan synthase beta chain: CCG29650.

## Glyoxylate cycle (module M00012, complete in this genome)
1. Acetyl-CoA + Oxaloacetate <=> Citrate. Citrate + CoA <=> Acetyl-CoA + H2O + Oxaloacetate (R00351, EC 2.3.3.1). Catalysed by citrate synthase: CCG31141.
2. Citrate <=> cis-Aconitate. Citrate <=> cis-Aconitate + H2O (R01325, EC 4.2.1.3). Catalysed by aconitate hydratase: CCG29669, CCG31808; aconitate hydratase 2 / 2-methylisocitrate dehydratase: CCG31701.
3. cis-Aconitate <=> Isocitrate. Isocitrate <=> cis-Aconitate + H2O (R01900, EC 4.2.1.3). Catalysed by aconitate hydratase: CCG29669, CCG31808; aconitate hydratase 2 / 2-methylisocitrate dehydratase: CCG31701.
4. Isocitrate <=> Glyoxylate. Isocitrate <=> Succinate + Glyoxylate (R00479, EC 4.1.3.1). Catalysed by isocitrate/methylisocitrate lyase: CCG32346.
5. Acetyl-CoA + Glyoxylate <=> (S)-Malate. (S)-Malate + CoA <=> Acetyl-CoA + H2O + Glyoxylate (R00472, EC 2.3.3.9). Catalysed by malate synthase: CCG32347.
6. (S)-Malate <=> Oxaloacetate. (S)-Malate + NAD+ <=> Oxaloacetate + NADH + H+ (R00342, EC 1.1.1.37). Catalysed by malate dehydrogenase: CCG33079.

## Threonine biosynthesis, aspartate => homoserine => threonine (module M00018, complete in this genome)
1. L-Aspartate <=> 4-Phospho-L-aspartate. ATP + L-Aspartate <=> ADP + 4-Phospho-L-aspartate (R00480, EC 2.7.2.4). Catalysed by aspartate kinase: CCG32328; bifunctional aspartokinase / homoserine dehydrogenase 1: CCG31853; bifunctional aspartokinase / homoserine dehydrogenase 2: CCG32485.
2. 4-Phospho-L-aspartate <=> L-Aspartate 4-semialdehyde. L-Aspartate 4-semialdehyde + Orthophosphate + NADP+ <=> 4-Phospho-L-aspartate + NADPH + H+ (R02291, EC 1.2.1.11). Catalysed by aspartate-semialdehyde dehydrogenase: CCG32918.
3. L-Aspartate 4-semialdehyde <=> L-Homoserine. L-Homoserine + NAD+ <=> L-Aspartate 4-semialdehyde + NADH + H+ (R01773, EC 1.1.1.3). Catalysed by bifunctional aspartokinase / homoserine dehydrogenase 1: CCG31853; bifunctional aspartokinase / homoserine dehydrogenase 2: CCG32485. Alternatively: L-Homoserine + NADP+ <=> L-Aspartate 4-semialdehyde + NADPH + H+ (R01775, EC 1.1.1.3). Catalysed by bifunctional aspartokinase / homoserine dehydrogenase 1: CCG31853; bifunctional aspartokinase / homoserine dehydrogenase 2: CCG32485.
4. L-Homoserine <=> O-Phospho-L-homoserine. ATP + L-Homoserine <=> ADP + O-Phospho-L-homoserine (R01771, EC 2.7.1.39). Catalysed by homoserine kinase: CCG31852.
5. O-Phospho-L-homoserine <=> L-Threonine. O-Phospho-L-homoserine + H2O <=> L-Threonine + Orthophosphate (R01466, EC 4.2.3.1). Catalysed by threonine synthase: CCG31851.

## Pantothenate biosynthesis, valine/L-aspartate => pantothenate (module M00119, complete in this genome)
1. L-Valine <=> 3-Methyl-2-oxobutanoic acid. Reaction R01214 (CCG32457), as in step 5 of module M00019.
2. 3-Methyl-2-oxobutanoic acid <=> 2-Dehydropantoate. 5,10-Methylenetetrahydrofolate + 3-Methyl-2-oxobutanoic acid + H2O <=> Tetrahydrofolate + 2-Dehydropantoate (R01226, EC 2.1.2.11). Catalysed by 3-methyl-2-oxobutanoate hydroxymethyltransferase: CCG31684.
3. 2-Dehydropantoate <=> (R)-Pantoate. (R)-Pantoate + NADP+ <=> 2-Dehydropantoate + NADPH + H+ (R02472, EC 1.1.1.169). Catalysed by 2-dehydropantoate 2-reductase: CCG30581, CCG31457.
4. New starting compound: L-Aspartate <=> beta-Alanine. L-Aspartate <=> beta-Alanine + CO2 (R00489, EC 4.1.1.11). Catalysed by aspartate 1-decarboxylase: CCG31686.
5. (R)-Pantoate + beta-Alanine <=> Pantothenate. ATP + (R)-Pantoate + beta-Alanine <=> AMP + Diphosphate + Pantothenate (R02473, EC 6.3.2.1). Catalysed by pantoate--beta-alanine ligase: CCG31685.

## Leucine biosynthesis, 2-oxoisovalerate => 2-oxoisocaproate (module M00432, complete in this genome)
1. 3-Methyl-2-oxobutanoic acid + Acetyl-CoA <=> alpha-Isopropylmalate. alpha-Isopropylmalate + CoA <=> Acetyl-CoA + 3-Methyl-2-oxobutanoic acid + H2O (R01213, EC 2.3.3.13). Catalysed by 2-isopropylmalate synthase: CCG31750, CCG33702.
